AGORA2 Escherichia coli 2362 75: Vitamin B6 metabolism
Organism: Escherichia coli 2362 75
15 reactions and 24 genes.

1. Erythrose 4-phosphate dehydrogenase (E4PD), EC 1.2.1.72
   D-Erythrose 4-phosphate + Water + Nicotinamide adenine dinucleotide <=> 4-Phospho-D-erythronate + 2 proton + Nicotinamide adenine dinucleotide - reduced  (cytosol)
   Genes: 670897.3.4929.peg

2. Erythronate 4-phosphate (4per) dehydrogenase (PERD), EC 1.1.1.290
   4-Phospho-D-erythronate + Nicotinamide adenine dinucleotide <=> proton + Nicotinamide adenine dinucleotide - reduced + 2-Oxo-3-hydroxy-4-phosphobutanoate  (cytosol)
   Genes: 670897.3.3298_3.peg or 670897.3.551_4.peg or 670897.3.637_4.peg

3. O-Phospho-4-hydroxy-L-threonine:2-oxoglutarate aminotransferase (OHPBAT), EC 2.6.1.52
   L-glutamate + 2-Oxo-3-hydroxy-4-phosphobutanoate <=> 2-Oxoglutarate + O-Phospho-4-hydroxy-L-threonine  (cytosol)
   Genes: 670897.3.4679.peg

4. 4-Hydroxy-L-threonine synthase (4HTHRS), EC 4.2.3.1
   Water + O-Phospho-4-hydroxy-L-threonine => 4-Hydroxy-L-threonine + hydrogenphosphate  (cytosol)
   Genes: WP_000781063.1 or EC236275_RS15235

5. NAD-dependent threonine 4-phosphate dehydrogenase (PHTHRDH), EC 1.1.1.262
   Nicotinamide adenine dinucleotide + O-Phospho-4-hydroxy-L-threonine <=> 2-Amino-3-oxo-4-phosphonooxybutyrate + proton + Nicotinamide adenine dinucleotide - reduced  (cytosol)
   Genes: 670897.3.1868_6.peg or 670897.3.838_7.peg

6. 4-hydroxythreonine-4-phosphate dehydrogenase (AMOPBHL), EC 1.1.1.262
   2-Amino-3-oxo-4-phosphonooxybutyrate + proton => 3-Amino-2-oxopropyl phosphate + Carbon dioxide  (cytosol)
   Genes: WP_001059581.1 or EC236275_RS19710 or EC236275_RS15005

7. pyridoxine 5-phosphate synthase (PDX5PSYN), EC 2.6.99.2
   3-Amino-2-oxopropyl phosphate + 1-deoxy-D-xylulose 5-phosphate => 2 Water + proton + Pyridoxine 5-phosphate + hydrogenphosphate  (cytosol)
   Genes: 670897.3.1187.peg

8. Pyridoxine 5-Phosphate Oxidase (PDX5PO), EC 1.4.3.5
   O2 + Pyridoxine 5-phosphate => Hydrogen peroxide + Pyridoxal 5-phosphate  (cytosol)
   Genes: 670897.3.2279.peg

9. Pyridoxal 5-Phosphate Phosphatase (PYDXPP), EC 3.1.3.74
   Water + Pyridoxal 5-phosphate => hydrogenphosphate + Pyridoxal  (cytosol)
   Genes: 670897.3.913_16.peg

10. Pyridoxal Kinase (PYDXK), EC 2.7.1.35
   ATP + Pyridoxal => ADP + proton + Pyridoxal 5-phosphate  (cytosol)
   Genes: 670897.3.2281_11.peg or 670897.3.3383_11.peg

11. pyridoxine 5-phosphate oxidase (anaerboic (PDX5PO2), EC 1.4.3.5
   Nicotinamide adenine dinucleotide + Pyridoxine 5-phosphate => proton + Nicotinamide adenine dinucleotide - reduced + Pyridoxal 5-phosphate  (cytosol)

12. 4-(phosphonooxy)threonine:NAD oxidoreductase (POTOR)
   Nicotinamide adenine dinucleotide + O-Phospho-4-hydroxy-L-threonine <=> 3-Amino-2-oxopropyl phosphate + Carbon dioxide + Nicotinamide adenine dinucleotide - reduced  (cytosol)
   Genes: WP_001059581.1 or EC236275_RS15005 or EC236275_RS19710

13. Pyridoxamine Kinase (PYDAMK), EC 2.7.1.35
   ATP + Pyridoxamine => ADP + proton + Pyridoxamine 5-phosphate  (cytosol)
   Genes: (EC236275_RS08050 or WP_001339630.1 or EC236275_RS13105) or (WP_000241660.1 or EC236275_RS15240)

14. Pyridoxamine 5-Phosphate Oxidase (PYAM5POr), EC 1.4.3.5
   Water + O2 + Pyridoxamine 5-phosphate => Hydrogen peroxide + Ammonium + Pyridoxal 5-phosphate  (cytosol)
   Genes: WP_000611604.1 or EC236275_RS13115

15. Pyridoxine Kinase (PYDXNK), EC 2.7.1.35
   ATP + Pyridoxine => ADP + proton + Pyridoxine 5-phosphate  (cytosol)
   Genes: (EC236275_RS13105 or EC236275_RS08050 or WP_001339630.1) or (EC236275_RS15240 or WP_000241660.1)

Genes: WP_000781063.1, EC236275_RS15235, WP_001059581.1, EC236275_RS19710, EC236275_RS15005, 670897.3.4929.peg, 670897.3.4679.peg, 670897.3.2279.peg, 670897.3.1187.peg, 670897.3.3298_3.peg, 670897.3.551_4.peg, 670897.3.637_4.peg, 670897.3.1868_6.peg, 670897.3.838_7.peg, WP_000611604.1, EC236275_RS13115, EC236275_RS08050, WP_001339630.1, EC236275_RS13105, WP_000241660.1, EC236275_RS15240, 670897.3.2281_11.peg, 670897.3.3383_11.peg, 670897.3.913_16.peg